Glyoxylate Metabolism in an organism or community that the file does not name
Subsystem of P3_G1 (Mvgnu/glyclact), a genome-scale metabolic model of an organism or community that the file does not name. It holds 4 reactions and 4 genes.
The model file names no subsystems; reactions are grouped by the subsystem or pathway that their identifiers have in BiGG, VMH, KEGG or MetaCyc, so a group may be only a fragment of its pathway.

1. Dehydroglycine Hydratase (DHGLYH)
   Dehydroglycine + H2O + H+ -> Glyoxylate + Ammonium  (cytosol)
   Genes: none (spontaneous)

2. Glycolate dehydrogenase (NAD) (GLYCLTDx), EC 1.1.1.26, 1.1.1.29, 1.1.1.79
   Glyoxylate + H+ + Nicotinamide adenine dinucleotide - reduced -> Glycolate + Nicotinamide adenine dinucleotide  (cytosol)
   Genes: GNFGEFAM_00861 or GNFGEFAM_02979

3. Glycolate dehydrogenase (NADP) (GLYCLTDy), EC 1.1.1.79
   Glyoxylate + H+ + Nicotinamide adenine dinucleotide phosphate - reduced -> Glycolate + Nicotinamide adenine dinucleotide phosphate  (cytosol)
   Genes: GNFGEFAM_00861 or GNFGEFAM_02979

4. Glycerate kinase (GLYCK), EC 2.7.1.31
   ATP + (R)-Glycerate -> 3-Phospho-D-glycerate + ADP + H+  (cytosol)
   Genes: GNFGEFAM_00081 or GNFGEFAM_00428